EMBL GEMs Prevotella brevis ATCC 19188: Murein Biosynthesis
Organism: Prevotella brevis ATCC 19188
11 reactions and 5 genes.
The model file names no subsystems; reactions are grouped by the subsystem or pathway that their identifiers have in BiGG, VMH, KEGG or MetaCyc, so a group may be only a fragment of its pathway.

reaction | equation | compartment | EC | gene rule | PMID
Murein D,D-carboxypeptidase (murein5p3p) (periplasm) | H2O + Two linked disacharide pentapeptide and tripeptide murein units (uncrosslinked, middle of chain) -> D-Alanine + Two linked disacharide tetrapeptide and tripeptide murein units (uncrosslinked, middle of chain) | periplasm | 3.4.16.4 | WP_081778343.1 | -
Murein polymerizing transglycosylase | 2 Undecaprenyl-diphospho-N-acetylmuramoyl-(N-acetylglucosamine)-L-ala-D-glu-meso-2,6-diaminopimeloyl-D-ala-D-ala [cytosol] -> 2 H+ [cytosol] + 2 Undecaprenyl diphosphate [cytosol] + Two linked disacharide pentapeptide murein units (uncrosslinked, middle of chain) [periplasm] | several | - | WP_027454377.1 or WP_044109624.1 | -
Murein crosslinking transpeptidase 1A:(A2pm->D-ala) (periplasm) | Two linked disacharide pentapeptide murein units (uncrosslinked, middle of chain) -> D-Alanine + Two disacharide linked murein units, pentapeptide crosslinked tetrapeptide (A2pm->D-ala) (middle of chain) | periplasm | - | WP_027455039.1 or WP_044109624.1 | -
Murein D,D-carboxypeptidase (murein5px4p) (periplasm) | H2O + Two disacharide linked murein units, pentapeptide crosslinked tetrapeptide (A2pm->D-ala) (middle of chain) -> D-Alanine + Two disacharide linked murein units, tetrapeptide corsslinked tetrapeptide (A2pm->D-ala) (middle of chain) | periplasm | 3.4.16.4 | WP_081778343.1 | -
Murein crosslinking transpeptidase 1B:(A2pm->A2pm) (periplasm) | Two linked disacharide pentapeptide murein units (uncrosslinked, middle of chain) -> D-Alanyl-D-alanine + Two disacharide linked murein units, pentapeptide corsslinked tripeptide (A2pm->A2pm) (middle of chain) | periplasm | - | WP_027455039.1 or WP_044109624.1 | -
Murein L,D-carboxypeptidase (murein5px3p) (periplasm) | H2O + Two disacharide linked murein units, pentapeptide corsslinked tripeptide (A2pm->A2pm) (middle of chain) -> D-Alanyl-D-alanine + Two disacharide linked murein units, tripeptide crosslinked tripeptide (A2pm->A2pm) (middle of chain) | periplasm | 3.4.17.13 | - | -
Murein D,D-carboxypeptidase (murein5p5p) (periplasm) | H2O + Two linked disacharide pentapeptide murein units (uncrosslinked, middle of chain) -> D-Alanine + Two linked disacharide pentapeptide and tetrapeptide murein units (uncrosslinked, middle of chain) | periplasm | 3.4.16.4 | WP_081778343.1 | -
Murein D,D-carboxypeptidase (murein5p4p) (periplasm) | H2O + Two linked disacharide pentapeptide and tetrapeptide murein units (uncrosslinked, middle of chain) -> D-Alanine + Two linked disacharide tetrapeptide murein units (uncrosslinked, middle of chain) | periplasm | 3.4.16.4 | WP_081778343.1 | -
Murein polymerizing transglycosylase 2 (three linked units) | Undecaprenyl-diphospho-N-acetylmuramoyl-(N-acetylglucosamine)-L-ala-D-glu-meso-2,6-diaminopimeloyl-D-ala-D-ala [cytosol] + Two linked disacharide pentapeptide murein units (uncrosslinked, middle of chain) [periplasm] -> H+ [cytosol] + Undecaprenyl diphosphate [cytosol] + Three linked disacharide pentapeptide murein units (uncrosslinked, middle of chain) [periplasm] | several | - | WP_044109552.1 or WP_044109624.1 | -
Murein crosslinking transpeptidase 1A:(A2pm->D-ala) (periplasm) | Three linked disacharide pentapeptide murein units (uncrosslinked, middle of chain) -> 2 D-Alanine + Three disacharide linked murein units (pentapeptide crosslinked tetrapeptide (A2pm->D-ala) tetrapeptide corsslinked tetrapeptide (A2pm->D-ala)) (middle of chain) | periplasm | - | WP_027455039.1 or WP_044109624.1 | -
Murein D,D-carboxypeptidase (murein5px4px4p) (periplasm) | H2O + Three disacharide linked murein units (pentapeptide crosslinked tetrapeptide (A2pm->D-ala) tetrapeptide corsslinked tetrapeptide (A2pm->D-ala)) (middle of chain) -> D-Alanine + Three disacharide linked murein units (tetrapeptide crosslinked tetrapeptide (A2pm->D-ala) & tetrapeptide corsslinked tetrapeptide (A2pm->D-ala)) (middle of chain) | periplasm | 3.4.16.4 | WP_081778343.1 | -